One subsystem of L_lactis_3A (DriesClose/Validation-PaRMMoSaHN), a genome-scale metabolic model of an organism or community that the file does not name: 34 reactions and 5 genes.

- ATP + NAD → H+ + ADP + NADP in the cytosol. ATP:NAD+ 2'-phosphotransferase (EC 2.7.1.23), encoded by EABAIN_02040.
- ATP + NADH → H+ + ADP + NADPH in the cytosol. ATP:NADH 2'-phosphotransferase (EC 2.7.1.86, 2.7.1.96), encoded by EABAIN_02040.
- H2O + NADP + 2,5-Dioxopentanoate ⇌ 2 H+ + 2-Oxoglutarate + NADPH in the cytosol. 2,5-dioxopentanoate:NADP+ 5-oxidoreductase (EC 1.2.1.3, 1.1.1.70), encoded by EABAIN_11850.
- H2O + NAD + Acetaldehyde → 2 H+ + NADH + Acetate in the cytosol. Acetaldehyde:NAD+ oxidoreductase (EC 1.2.1.3, 1.1.1.70), encoded by EABAIN_11850.
- H2O + NADP + Acetaldehyde → 2 H+ + NADPH + Acetate in the cytosol. Acetaldehyde:NADP+ oxidoreductase (EC 1.2.1.4), no gene assigned.
- 2 H+ + NADH + beta-Alanine ⇌ H2O + NAD + 3-Aminopropanal in the cytosol. 3-aminopropanal:NAD+ oxidoreductase (EC 1.2.1.3, 1.1.1.70), encoded by EABAIN_11850.
- H2O + NAD + D-Glyceraldehyde → 2 H+ + NADH + Glycerate in the cytosol. D-Glyceraldehyde:NAD+ oxidoreductase (EC 1.2.1.3, 1.1.1.70), encoded by EABAIN_11850.
- H2O + NADP + 4-Aminobutanal → 2 H+ + NADPH + GABA in the cytosol. 4-Aminobutyraldehyde:NAD+ oxidoreductase (EC 1.2.1.3, 1.1.1.70), encoded by EABAIN_11850.
- H2O + NAD + 4-Aminobutanal → 2 H+ + NADH + GABA in the cytosol. 4-aminobutanal:NAD+ 1-oxidoreductase (EC 1.2.1.3, 1.1.1.70), encoded by EABAIN_11850.
- H2O + NAD + Indoleacetaldehyde ⇌ 2 H+ + NADH + Indoleacetate in the cytosol. Indole-3-acetaldehyde:NAD+ oxidoreductase (EC 1.2.1.3, 1.1.1.70), encoded by EABAIN_11850.
- H2O + NAD + 2-Propyn-1-al ⇌ 2 H+ + NADH + Propynoate in the cytosol. 2-Propyn-1-al:NAD+ oxidoreductase (EC 1.2.1.3, 1.1.1.70), encoded by EABAIN_11850.
- 2 H2O + NAD + Glucurone → 3 H+ + NADH + D-Glucarate in the cytosol. D-Glucuronolactone:NAD+ oxidoreductase (EC 1.2.1.3, 1.1.1.70), encoded by EABAIN_11850.
- H2O + NAD + 4-Trimethylammoniobutanal ⇌ 2 H+ + NADH + gamma-butyrobetaine in the cytosol. 4-Trimethylammoniobutanal:NAD+ 1-oxidoreductase (EC 1.2.1.3, 1.1.1.70), encoded by EABAIN_11850.
- H2O + NAD + Protocatechuatealdehyde ⇌ 2 H+ + NADH + Homoprotocatechuate in the cytosol. 3,4-Dihydroxyphenylacetaldehyde:NAD+ oxidoreductase (EC 1.2.1.3, 1.1.1.70), encoded by EABAIN_11850.
- H2O + NAD + 3-Oxo-2-methylpropanoate ⇌ 2 H+ + NADH + Methylmalonate in the cytosol. (S)-Methylmalonate semialdehyde:NAD+ oxidoreductase (EC 1.2.1.3, 1.1.1.70), encoded by EABAIN_11850.
- H2O + NAD + Imidazole acetaldehyde ⇌ 2 H+ + NADH + 4-Imidazoleacetate in the cytosol. Imidazole acetaldehyde:NAD+ oxidoreductase (EC 1.2.1.3, 1.1.1.70), encoded by EABAIN_11850.
- H2O + NAD + 3alpha,7alpha-Dihydroxy-5beta-cholestan-26-al ⇌ 2 H+ + NADH + 3alpha,7alpha-Dihydroxy-5beta-cholestanate in the cytosol. 3alpha,7alpha-Dihydroxy-5beta-cholestan-26-al:NAD+ oxidoreductase (EC 1.2.1.3, 1.1.1.70), encoded by EABAIN_11850.
- H2O + NAD + 3,4-Dihydroxymandelaldehyde ⇌ 2 H+ + NADH + Dihydroxymandelic acid in the cytosol. 3,4-Dihydroxymandelaldehyde:NAD+ oxidoreductase (EC 1.2.1.3, 1.1.1.70), encoded by EABAIN_11850.
- H2O + NAD + 3-Methoxy-4-hydroxyphenylglycolaldehyde ⇌ 2 H+ + NADH + Vanillylmandelic acid in the cytosol. 3-Methoxy-4-hydroxyphenylglycolaldehyde:NAD+ oxidoreductase (EC 1.2.1.3, 1.1.1.70), encoded by EABAIN_11850.
- H2O + NAD + 5-Hydroxyindoleacetaldehyde ⇌ 2 H+ + NADH + 5-Hydroxyindoleacetate in the cytosol. 5-Hydroxyindoleacetaldehyde:NAD+ oxidoreductase (EC 1.2.1.3, 1.1.1.70), encoded by EABAIN_11850.
- H2O + NAD + N4-Acetylaminobutanal ⇌ 2 H+ + NADH + 4-Acetamidobutanoate in the cytosol. N4-Acetylaminobutanal:NAD+ oxidoreductase (EC 1.2.1.3, 1.1.1.70), encoded by EABAIN_11850.
- H2O + NADP + 6-Oxohexanoate ⇌ 2 H+ + NADPH + Adipate in the cytosol. 6-Oxohexanoate:NADP oxidoreductase (EC 1.2.1.4), no gene assigned.
- H2O + NAD + 2-Chloroethanal ⇌ 2 H+ + NADH + Chloroacetic acid in the cytosol. Chloroacetaldehyde:NAD+ oxidoreductase (EC 1.2.1.3, 1.1.1.70), encoded by EABAIN_11850.
- H2O + NAD + Perillaldehyde ⇌ 2 H+ + NADH + Perillic acid in the cytosol. Aldehyde:NAD+ oxidoreductase (EC 1.2.1.3, 1.1.1.70), encoded by EABAIN_11850.
- H+ + NADH + Q → NAD + QH2 in the cytosol. NADH:ubiquinone oxidoreductase (EC 7.1.1.2, 1.6.5.3), encoded by EABAIN_01915 or EABAIN_04430 or EABAIN_04435.
- H2O + NAD + octanal ⇌ 2 H+ + NADH + octanoate in the cytosol. 1-octanal dehydrogenase (NAD+) (EC 1.2.1.3, 1.1.1.70), encoded by EABAIN_11850.
- H2O + NAD + 1-Octanal ⇌ 2 H+ + NADH + octanoate in the cytosol. fatty aldehyde dehydrogenase (EC 1.2.1.3, 1.1.1.70), encoded by EABAIN_11850.
- NAD + GTP → H+ + NADP + GDP in the cytosol. NAD kinase (GTP) (EC 2.7.1.23), encoded by EABAIN_02040.
- NAD + dATP → H+ + NADP + dADP in the cytosol. NAD kinase (dATP) (EC 2.7.1.23), encoded by EABAIN_02040.
- NAD + dGTP → H+ + NADP + dGDP in the cytosol. NAD kinase (dGTP) (EC 2.7.1.23), encoded by EABAIN_02040.
- NAD + dCTP → H+ + NADP + dCDP in the cytosol. NAD kinase (dCTP) (EC 2.7.1.23), encoded by EABAIN_02040.
- NAD + TTP → H+ + NADP + dTDP in the cytosol. NAD kinase (dTTP) (EC 2.7.1.23), encoded by EABAIN_02040.
- H2O + NAD + 3-Butyn-1-al ⇌ 2 H+ + NADH + 3-Butynoate in the cytosol. 3-Butyn-1-al:NAD+ oxidoreductase (EC 1.2.1.3, 1.1.1.70), encoded by EABAIN_11850.
- H2O + NAD + 2-Oxopropanal → 2 H+ + Pyruvate + NADH in the cytosol. ALDEHYDE DEHYDROGENASE (EC 1.2.1.3, 1.1.1.70), encoded by EABAIN_11850.

Genes: EABAIN_02040, EABAIN_11850, EABAIN_01915, EABAIN_04430, EABAIN_04435

Subsystem: mitochondrial NADPH production (yeast)